One subsystem of AGORA2 Streptococcus mutans N66, a genome-scale metabolic model of Streptococcus mutans N66, version 2.01: 4 reactions and 8 genes.

1. Adenine Phosphoribosyltransferase, EC 2.4.2.7, 2.4.2.8
   Adenine + 5-Phospho-alpha-D-ribose 1-diphosphate → AMP + Diphosphate  (cytosol)
   Genes: SMU76_RS05185 or I6L88_RS02370 [WP_002263078.1]

2. Guanine Phosphoribosyltransferase, EC 2.4.2.22, 2.4.2.7, 2.4.2.8
   Guanine + 5-Phospho-alpha-D-ribose 1-diphosphate → GMP + Diphosphate  (cytosol)
   Genes: SMU76_RS03635 or hpt [WP_002262637.1]

3. Hypoxanthine Phosphoribosyltransferase (Hypoxanthine), EC 2.4.2.8
   Hypoxanthine + 5-Phospho-alpha-D-ribose 1-diphosphate → IMP + Diphosphate  (cytosol)
   Genes: hpt [WP_002262637.1] or SMU76_RS03635

4. uracil phosphoribosyltransferase, EC 2.4.2.9
   5-Phospho-alpha-D-ribose 1-diphosphate + uracil → Diphosphate + UMP  (cytosol)
   Genes: SMU76_RS07005 and (upp [WP_002262598.1] or SMU76_RS03065 or WP_002263708.1 or SMU76_RS07005)

Subsystem: Nucleotide salvage pathway